KBase model GCF_000300455.3: Fatty Acid Degradation
Organism: Kosakonia sacchari SP1
4 reactions and 6 genes.
The model file names no subsystems; reactions are grouped by the subsystem or pathway that their identifiers have in BiGG, VMH, KEGG or MetaCyc, so a group may be only a fragment of its pathway.

reaction | equation | compartment | EC | gene rule | PMID
(S)-3-Hydroxybutanoyl-CoA:NAD+ oxidoreductase | NAD + (S)-3-Hydroxybutyryl-CoA <-> NADH + H+ + Acetoacetyl-CoA | cytosol | 1.1.1.211, 1.1.1.35 | fadB and fadJ | -
Acetyl-CoA:acetyl-CoA C-acetyltransferase | 2 Acetyl-CoA <-> CoA + Acetoacetyl-CoA | cytosol | 2.3.1.9 | (fadI and C813_RS35485 and fadA) or (C813_RS27135 and fadI and C813_RS35485 and fadA) | -
(S)-3-Hydroxybutanoyl-CoA 3-epimerase | (S)-3-Hydroxybutyryl-CoA <-> (R)-3-Hydroxybutanoyl-CoA | cytosol | 5.1.2.3 | fadB and fadJ | -
(S)-3-Hydroxybutanoyl-CoA hydro-lyase | (S)-3-Hydroxybutyryl-CoA <-> H2O + Crotonyl-CoA | cytosol | 4.2.1.-, 4.2.1.17, 4.2.1.55 | fadB and fadJ | -

Genes: fadB, fadJ, fadI, C813_RS35485, fadA, C813_RS27135